Path2Models BMID000000140445: Taurine and hypotaurine metabolism
Organism: Puniceispirillum marinum (strain IMCC1322)
8 reactions and 18 genes.
The model assigns no subsystems; reactions are grouped by the KEGG pathway of their KEGG reaction, so a group may be only a fragment of its pathway. Arrows are two-way because the pipeline did not curate directions.

1. L-Alanine:NAD+ oxidoreductase (deaminating), EC 1.4.1.1
   H2O + L-alanine zwitterion + NAD(+) <=> H(+) + NADH(2-) + NH4(+) + pyruvate  (intracellular)
   Genes: SAR116_2542 or SAR116_1214 or MetaCyc_GI1I_2577_MONOMER

2. L-glutamate:NAD+ oxidoreductase (deaminating), EC 1.4.1.2, 1.4.1.3, 1.4.1.4
   H2O + NAD(+) + L-glutamate <=> H(+) + NADH(2-) + NH4(+) + 2-oxoglutarate  (intracellular)
   Genes: SAR116_0453 or SAR116_1240 or SAR116_1241 or SAR116_2214

3. Taurine, 2-oxoglutarate:O2 oxidoreductase (sulfite-forming), EC 1.14.11.17
   CO(2) + ammonioacetaldehyde + succinate(2-) + HSO(3)(-) <=> 2-oxoglutarate + taurine + dioxygen  (intracellular)
   Genes: SAR116_0893 or MetaCyc_GI1I_907_MONOMER

4. L-Cysteine:oxygen oxidoreductase, EC 1.13.11.20
   H(+) + 3-sulfino-L-alanine <=> dioxygen + L-cysteine zwitterion  (intracellular)
   Genes: MetaCyc_GI1I_2483_MONOMER

5. (5-L-glutamyl)-peptide:taurine 5-glutamyltransferase, EC 2.3.2.2
   taurine + (5-L-Glutamyl)-peptide <=> a peptide + 5-Glutamyl-taurine  (intracellular)
   Genes: SAR116_1348

6. acetyl-CoA:phosphate acetyltransferase, EC 2.3.1.8
   CoA + acetyl phosphate(2-) <=> acetyl-CoA(4-) + phosphate  (intracellular)
   Genes: SAR116_2025 or MetaCyc_GI1I_266_MONOMER or MetaCyc_GI1I_2054_MONOMER or MetaCyc_GI1I_2069_MONOMER

7. acetyl-phosphate:sulfite S-acetyltransferase (acyl-phosphate hydrolysing, 2-oxoethyl-forming), EC 2.3.3.15
   acetyl phosphate(2-) + HSO(3)(-) <=> sulfoacetaldehyde + phosphate  (intracellular)
   Genes: SAR116_1367 or MetaCyc_GI1I_1387_MONOMER

8. ATP:acetate phosphotransferase, EC 2.7.2.1, 2.7.2.15
   acetyl phosphate(2-) + ADP <=> acetate + ATP  (intracellular)
   Genes: MetaCyc_GI1I_1355_MONOMER